Exopolysaccharide biosynthesis - Actinomyces sp. HMT 175
KEGG pathway achn00543
Organism: Actinomyces sp. HMT 175 (Prokaryotes > Bacteria > Actinomycetota > Actinomyces)
Projected from a reference pathway through KEGG orthologs, so not all of it need apply to this organism.
Only part of this genome's gene assignments is listed here.
Class: Metabolism > Glycan biosynthesis and metabolism

Genes:
cysE (JJJ14_08585): serine O-acetyltransferase [K00640; EC 2.3.1.30]
